Valine, leucine and isoleucine biosynthesis in Enterobacter ludwigii
Subsystem of 299767.18 (emmamglass/ProbioticsAndWomensHealth), a genome-scale metabolic model of Enterobacter ludwigii. It holds 17 reactions and 22 genes.
The model file names no subsystems; reactions are grouped by the subsystem or pathway that their identifiers have in BiGG, VMH, KEGG or MetaCyc, so a group may be only a fragment of its pathway.
Gene identifiers with a prefix, such as elg:BH714_15970, appear to be sequence matches in KEGG and can belong to other species.

reaction | equation | compartment | EC | gene rule | PMID
Valine--Pyruvate Aminotransferase | L-Valine + Pyruvate <-> L-Alanine + 3-Methyl-2-oxobutanoate | cytosol | 2.6.1.66 | elg:BH714_15970 or eec:EcWSU1_03163 or lhk:LHK_02491 | -
2-Isopropylmalate Synthase | H2O + Acetyl-CoA + 3-Methyl-2-oxobutanoate -> 2-Isopropylmalate + CoA + H+ | cytosol | 2.3.3.13, 4.1.3.12 | elg:BH714_22255 or elg:BH714_18300 or rto:RTO_21930 or bhu:bhn_I2110 or bpb:bpr_I2255 | -
Isopropylmalate Isomerase | 2-Isopropylmalate <-> 2-Isopropylmaleate + H2O | cytosol | 4.2.1.33 | elg:BH714_18290 or eec:EcWSU1_00685 | -
Isopropylmalate Isomerase | 3-Isopropylmalate <-> H2O + 2-Isopropylmaleate | cytosol | 4.2.1.33 | elg:BH714_18290 or eec:EcWSU1_00685 | -
(S)-2-acetolactate pyruvate-lyase (carboxylating) | 2 Pyruvate + H+ -> CO2 + (2S)-2-hydroxy-2-methyl-3-oxobutanoate | cytosol | 2.2.1.6, 4.1.3.18 | eec:EcWSU1_04399 or eec:EcWSU1_00691 or elg:BH714_21150 or ecle:ECNIH2_04530 or elg:BH714_01860 or eec:EcWSU1_00033 or eec:EcWSU1_04400 or elg:BH714_15355 or rub:GBA63_11955 | -
(R)-2,3-Dihydroxy-3-methylbutanoate:NADP+ oxidoreductase (isomerizing) | NADPH + H+ + (2S)-2-hydroxy-2-methyl-3-oxobutanoate <-> NADP + (2R)-2,3-dihydroxy-3-methylbutanoate | cytosol | 1.1.1.86 | eec:EcWSU1_04394 | -
(R)-2,3-Dihydroxy-3-methylbutanoate hydro-lyase | (2R)-2,3-dihydroxy-3-methylbutanoate -> H2O + 3-Methyl-2-oxobutanoate | cytosol | 4.2.1.9 | eec:EcWSU1_04397 | -
(S)-2-Acetolactate methylmutase | (2S)-2-hydroxy-2-methyl-3-oxobutanoate <-> 2-Oxo-3-hydroxyisovalerate | cytosol | 1.1.1.86, 5.4.99.3 | eec:EcWSU1_04394 | -
(R)-2,3-Dihydroxy-3-methylbutanoate:NADP+ oxidoreductase | NADP + 2,3-Dihydroxy-isovalerate <-> NADPH + H+ + 2-Oxo-3-hydroxyisovalerate | cytosol | 1.1.1.86 | eec:EcWSU1_04394 | -
Dihydroxy-Acid Dehydratase | 2,3-Dihydroxy-3-methylvalerate -> 3MOP + H2O | cytosol | 4.2.1.9 | eec:EcWSU1_04397 | -
(R)-2-Methylmalate Hydro-Lyase | D-Citramalate <-> H2O + Citraconate | cytosol | 4.2.1.35 | elg:BH714_18290 or eec:EcWSU1_00685 | -
2-methylmaleate hydratase | Citraconate + H2O <-> D-erythro-3-Methylmalate | cytosol | - | elg:BH714_18290 or eec:EcWSU1_00685 | -
(2R,3S)-3-methylmalate:NAD+ oxidoreductase | NAD + D-erythro-3-Methylmalate -> NADH + CO2 + 2-Oxobutyrate | cytosol | 1.1.1.85 | elg:BH714_18295 | -
Acetolactate Synthase | Pyruvate + H+ + 2-Oxobutyrate <-> CO2 + 2-Aceto-2-hydroxybutanoate | cytosol | 2.2.1.6 | eec:EcWSU1_04399 or eec:EcWSU1_00691 or elg:BH714_21150 or ecle:ECNIH2_04530 or elg:BH714_01860 or eec:EcWSU1_00033 or eec:EcWSU1_04400 or elg:BH714_15355 or rub:GBA63_11955 | -
(S)-2-Aceto-2-hydroxybutanoate:NADP+ oxidoreductase (isomerizing) | 2-Aceto-2-hydroxybutanoate <-> (R)-3-Hydroxy-3-methyl-2-oxopentanoate | cytosol | 1.1.1.86, 5.4.99.3 | eec:EcWSU1_04394 | -
(R)-2,3-Dihydroxy-3-methylpentanoate:NADP+ oxidoreductase | NADP + 2,3-Dihydroxy-3-methylvalerate <-> NADPH + H+ + (R)-3-Hydroxy-3-methyl-2-oxopentanoate | cytosol | 1.1.1.86 | eec:EcWSU1_04394 | -
(2R,3S)-3-isopropylmalate:NAD+ oxidoreductase | NAD + 3-Isopropylmalate <-> 2-isopropyl-3-oxosuccinate + NADH + H+ | cytosol | 1.1.1.85 | elg:BH714_18295 | -